Vitamin B12 metabolism in Enterococcus faecium EnGen0316
Subsystem of AGORA2 Enterococcus faecium EnGen0316, a genome-scale metabolic model of Enterococcus faecium EnGen0316, version 2.01. It holds 8 reactions and 2 genes.

1. adenosylcobinamide amidohydrolase (ADCOBASr), EC 3.5.1.90
   adenosyl-cobyric acid + 1-Aminopropan-2-ol <-> Adenosyl cobinamide + H2O  (cytosol)
   Genes: WP_002292852.1
   MetaNetX MNXR81558

2. Adenosyl cobinamide kinase (ADOCBIK), EC 2.7.1.156
   Adenosyl cobinamide + ATP -> Adenosyl cobinamide phosphate + ADP + H+  (cytosol)
   Genes: UKG_RS12365
   MetaNetX MNXR81559

3. Adenosyl cobinamide phosphate guanyltransferase (ACBIPGT), EC 2.7.1.156
   Adenosyl cobinamide phosphate + GTP + H+ -> Adenosine-GDP-cobinamide + Diphosphate  (cytosol)
   MetaNetX MNXR356

4. Adenosylcobalamin 5-phosphate synthase (ADOCBLS), EC 3.1.3.73
   Adenosine-GDP-cobinamide + N1-(alpha-D-ribosyl)-5,6-dimethylbenzimidazole -> Adenosylcobalamin + GMP + H+  (cytosol)
   MetaNetX MNXR81563

5. Adenosyl cobinamide kinase (GTP) (ADOCBIK2), EC 2.7.1.156
   Adenosyl cobinamide + GTP -> Adenosyl cobinamide phosphate + GDP + H+  (cytosol)
   Genes: UKG_RS12365
   MetaNetX MNXR85460

6. Cobinamide adenyltransferase (CBIAT), EC 2.5.1.17
   ATP + Cobinamide + H+ <-> Adenosyl cobinamide + triphosphate(5-)  (cytosol)
   MetaNetX MNXR81868

7. Oxygen Independent coproporphyrinogen-III oxidase (CPPPGO2), EC 1.3.99.22
   2 S-Adenosyl-L-methionine + Coproporphyrinogen III -> 2 CO2 + 2 5-Deoxyadenosine + 2 L-methionine + Protoporphyrinogen IX  (cytosol)
   MetaNetX MNXR1273

8. alpha-ribazole 5-phosphate phosphatase (RZ5PP), EC 3.1.3.-
   N1-(5-Phospho-alpha-D-ribosyl)-5,6-dimethylbenzimidazole + H2O -> phosphate + N1-(alpha-D-ribosyl)-5,6-dimethylbenzimidazole  (cytosol)
   MetaNetX MNXR4671

Genes: WP_002292852.1, UKG_RS12365